JX_bin_6_pep (JianfengLiu1/Biohydrogen_GEMs_iMeta): Purine and Pyrimidine Biosynthesis
Organism: an organism or community that the file does not name
7 reactions and 6 genes.
The model file names no subsystems; reactions are grouped by the subsystem or pathway that their identifiers have in BiGG, VMH, KEGG or MetaCyc, so a group may be only a fragment of its pathway.

1. Adenylosuccinate synthase, EC 6.3.4.4
   L-Aspartate + GTP + IMP → N6-(1,2-Dicarboxyethyl)-AMP + GDP + 2 H+ + Phosphate  (cytosol)
   Genes: JX_bin_6_GM000739

2. Adenylsuccinate lyase, EC 4.3.2.2
   N6-(1,2-Dicarboxyethyl)-AMP ⇌ AMP + Fumarate  (cytosol)
   Genes: JX_bin_6_GM001052

3. CTP synthase (glutamine), EC 6.3.4.2
   ATP + L-Glutamine + H2O + UTP → ADP + CTP + L-Glutamate + 2 H+ + Phosphate  (cytosol)
   Genes: JX_bin_6_GM000742

4. IMP dehydrogenase, EC 1.1.1.205
   H2O + IMP + NAD+ → H+ + NADH + Xanthosine 5'-phosphate  (cytosol)
   Genes: JX_bin_6_GM000236

5. GMP synthase, EC 6.3.5.2
   ATP + Ammonium + Xanthosine 5'-phosphate → AMP + GMP + 2 H+ + Diphosphate  (cytosol)
   Genes: JX_bin_6_GM000434

6. Guanylate kinase  GMPdATP, EC 2.7.4.8
   DATP + GMP ⇌ DADP + GDP  (cytosol)
   Genes: JX_bin_6_GM000645

7. GMP synthase, EC 6.3.5.2
   ATP + L-Glutamine + H2O + Xanthosine 5'-phosphate → AMP + L-Glutamate + GMP + 2 H+ + Diphosphate  (cytosol)
   Genes: JX_bin_6_GM000434